AGORA2 Lactobacillus casei UW4: Beta-alanine metabolism
Organism: Lactobacillus casei UW4
9 reactions and 13 genes.
Reactions are grouped by the subsystem they have in other AGORA2 strains.

reaction | equation | compartment | EC | gene rule | PMID
2,2-iminodipropanoate:NAD+ oxidoreductase (L-alanine-forming) | Alanopine + Water + Nicotinamide adenine dinucleotide <-> L-alanine + proton + Nicotinamide adenine dinucleotide - reduced + Pyruvate | cytoplasm | - | WP_003601327.1 | -
2,3-diaminopropanoate ammonia-lyase | 2,3-diaminopropionate + Water <-> 2 Ammonium + Pyruvate | cytoplasm | - | WP_003599602.1 | -
N-(D-1-carboxyethyl)-beta-alanine:NAD+ oxidoreductase(beta-alanine-forming) | beta-Alanopine + Water + Nicotinamide adenine dinucleotide <-> beta-alanine + proton + Nicotinamide adenine dinucleotide - reduced + Pyruvate | cytoplasm | - | WP_003579093.1 or A3OG_RS0100365 | -
beta-Alanyl-N(pai)-methyl-L-histidine hydrolase | Anserine + Water <-> 3-Methylhistidine + beta-alanine | cytoplasm | - | A3OG_RS0104075 | -
N-Acetyl-beta-alanine amidohydrolase | Water + N-Acetyl-beta-alanine <-> Acetate + beta-alanine | cytoplasm | - | WP_004559625.1 or A3OG_RS0108450 | -
Aminobutyraldehyde Dehydrogenase | 4-Aminobutanal + Water + Nicotinamide adenine dinucleotide -> 4-Aminobutanoate + 2 proton + Nicotinamide adenine dinucleotide - reduced | cytoplasm | 1.2.1.-, 1.2.1.19, 1.2.1.3 | WP_003599848.1 or WP_003597036.1 or A3OG_RS0111470 or A3OG_RS0107135 | -
4-Aminobutyraldehyde:nad[c]+ oxidoreductase | 4-Aminobutanal + Water + Nicotinamide adenine dinucleotide phosphate <-> 4-Aminobutanoate + 2 proton + Nicotinamide adenine dinucleotide phosphate - reduced | cytoplasm | 1.2.1.3 | WP_003599848.1 | -
beta-Alanyl-CoA cmmonia-lyase | beta-Alanyl-CoA <-> proton + Ammonium + acryloyl-CoA(4-) | cytoplasm | - | A3OG_RS0105375 or WP_003600137.1 | -
Beta-Aminopropion Aldehyde:NAD+ Oxidoreductase | beta-Aminopropion aldehyde + Water + Nicotinamide adenine dinucleotide -> beta-alanine + 2 proton + Nicotinamide adenine dinucleotide - reduced | cytoplasm | - | WP_003599848.1 or A3OG_RS0107135 | -

Genes: WP_003601327.1, WP_003599602.1, WP_003599848.1, WP_003597036.1, A3OG_RS0111470, A3OG_RS0107135, A3OG_RS0105375, WP_003600137.1, A3OG_RS0104075, WP_003579093.1, A3OG_RS0100365, WP_004559625.1, A3OG_RS0108450